Path2Models BMID000000140909: Caprolactam degradation
Organism: Pseudomonas aeruginosa (strain ATCC 15692 / PAO1 / 1C / PRS 101 / LMG 12228)
4 reactions and 11 genes.
The model assigns no subsystems; reactions are grouped by the KEGG pathway of their KEGG reaction, so a group may be only a fragment of its pathway. Arrows are two-way because the pipeline did not curate directions.

1. (S)-3-hydroxyacyl-CoA:NAD+ oxidoreductase (MNXR60328_i), EC 1.1.1.157, 1.1.1.35
   H(+) + NADH(2-) + 3-oxoadipyl-CoA(5-) <=> 3-hydroxyadipyl-CoA + NAD(+)  (intracellular)
   Genes: PA1628 or PA3590 or cdhA [PA5386] or PA1737 or faoA [PA3014]

2. (3S)-3-hydroxyacyl-CoA hydro-lyase (MNXR60329_i), EC 4.2.1.17
   H2O + 2,3-didehydroadipoyl-CoA <=> 3-hydroxyadipyl-CoA  (intracellular)
   Genes: PA1748 or PA1821 or PA3426 or PA1737 or faoA [PA3014]

3. R06943 (MNXR60330_i), EC 1.3.99.-
   FAD + cis-3,4-dehydroadipyl-CoA <=> FADH2 + 2,3-didehydroadipoyl-CoA  (intracellular)
   Genes: PA1631

4. 6-oxohexanoate:NADP oxidoreductase (MNXR6968_i), EC 1.2.1.4, 1.2.1.63
   H2O + NADP(+) + 6-oxohexanoate <=> 2 H(+) + adipate(2-) + NADPH  (intracellular)
   Genes: PA1253 or PA2217

Genes: PA1748, PA1821, PA3426, PA1737, faoA, PA1628, PA3590, cdhA, PA1631, PA1253, PA2217